One subsystem of blankName (QuantitativeBiology/ai-hackathon-humangem), a genome-scale metabolic model of Homo sapiens: 11 reactions and 15 genes.

1. MAR00806, EC 2.4.1.79
   globotriaosylceramide + UDP-N-acetyl-D-galactosamine → globoside + H+ + UDP  (lysosome)
   Genes: B3GALNT1

2. MAR00801, EC 2.4.1.228
   LacCer pool + UDP-galactose → globotriaosylceramide + H+ + UDP  (cytosol)
   Genes: A4GALT

3. MAR00803, EC 3.2.1.22
   globotriaosylceramide + H2O → galactose + LacCer pool  (cytosol)
   Genes: GLA

4. MAR00805, EC 2.4.1.79
   globotriaosylceramide + UDP-N-acetyl-D-galactosamine → globoside + H+ + UDP  (cytosol)
   Genes: B3GALNT1

5. MAR00807, EC 3.2.1.52
   globoside + H2O → globotriaosylceramide + N-acetylgalactosamine  (cytosol)
   Genes: HEXB or HEXD or HEXA

6. MAR00809, EC 2.4.1.-
   globoside + UDP-galactose → galactosylgloboside + H+ + UDP  (cytosol)
   Genes: B3GALT5

7. MAR00812, EC 2.4.99.4
   CMP-N-acetylneuraminate + galactosylgloboside → CMP + monosialylgalactosylgloboside  (cytosol)
   Genes: ST3GAL1 or ST3GAL4 or ST3GAL2

8. MAR00814, EC 2.4.99.8
   monosialylgalactosylgloboside + UDP-N-acetyl-D-galactosamine → H+ + UDP + V3(NeuAc)2-Gb5Cer  (cytosol)
   Genes: ST8SIA1

9. MAR00813, EC 2.4.1.69
   galactosylgloboside + GDP-L-fucose → GDP + globo-H + H+  (cytosol)
   Genes: FUT1 or FUT2

10. MAR00810, EC 2.4.1.88
   globoside + UDP-N-acetyl-D-galactosamine → H+ + IV3GalNAca-Gb4Cer + UDP  (cytosol)
   Genes: GBGT1

11. MAR00811, EC 3.2.1.49
   H2O + IV3GalNAca-Gb4Cer → globoside + N-acetylgalactosamine  (cytosol)
   Genes: NAGA

Subsystem: Glycosphingolipid biosynthesis-globo series